ModelinRefCondition_lipidX_c (bgoli/cbmpy-dev): Sulfolipid Biosynthesis
Organism: an organism or community that the file does not name
10 reactions.
The model file names no subsystems; reactions are grouped by the subsystem or pathway that their identifiers have in BiGG, VMH, KEGG or MetaCyc, so a group may be only a fragment of its pathway.

- H+ + UDPglucose + Sulfite -> H2O + UDP-6-sulfoquinovose in the cytosol. UDP-6-sulfo-6-deoxyglucose sulfohydrolase (EC 3.13.1.1), no gene assigned.
- H2O + 1,2-Diacyl-sn-glycerol (dioctadec-9-12-dienoyl, n-C18_2) + UDP-6-sulfoquinovose -> H+ + UDP + Sulfoquinovosyldiacylglycerol (n-C18_2) in the cytosol. sulfoquinovosyltransferase  (n-C18_2), no gene assigned.
- H2O + 1,2-Diacyl-sn-glycerol (dioctadecanoyl, n-C18_0) + UDP-6-sulfoquinovose -> H+ + UDP + Sulfoquinovosyldiacylglycerol (n-C18_0) in the cytosol. sulfoquinovosyltransferase  (n-C18_0), no gene assigned.
- H2O + 1,2-Diacyl-sn-glycerol (dioctadec-9-enoyl, n-C18_1) + UDP-6-sulfoquinovose -> H+ + UDP + Sulfoquinovosyldiacylglycerol (n-C18_1) in the cytosol. sulfoquinovosyltransferase  (n-C18_1), no gene assigned.
- H2O + 1,2-Diacyl-sn-glycerol (dioctadec-6-9-12-15-tetraenoyl, n-C18_4) + UDP-6-sulfoquinovose -> H+ + UDP + Sulfoquinovosyldiacylglycerol (n-C18_4) in the cytosol. sulfoquinovosyltransferase  (n-C18_4), no gene assigned.
- H2O + 1,2-Diacyl-sn-glycerol (dioctadec-9-12-15-trienoyl, n-C18_3) + UDP-6-sulfoquinovose -> H+ + UDP + Sulfoquinovosyldiacylglycerol (n-C18_3) in the cytosol. sulfoquinovosyltransferase  (n-C18_3), no gene assigned.
- H2O + 1,2-Diacyl-sn-glycerol (dihexadec-9-enoyl, n-C16_1) + UDP-6-sulfoquinovose -> H+ + UDP + Sulfoquinovosyldiacylglycerol (n-C16_1) in the cytosol. sulfoquinovosyltransferase  (n-C16_1), no gene assigned.
- H2O + 1,2-Diacyl-sn-glycerol (dihexadecanoyl, n-C16_0) + UDP-6-sulfoquinovose -> H+ + UDP + Sulfoquinovosyldiacylglycerol (n-C16_0) in the cytosol. sulfoquinovosyltransferase  (n-C16_0), no gene assigned.
- H2O + 1,2-Diacyl-sn-glycerol (dioctadec-11-enoyl, n-C18_1) + UDP-6-sulfoquinovose -> H+ + UDP + Sulfoquinovosyldiacylglycerol (n-C18_1) in the cytosol. sulfoquinovosyltransferase  (n-C18_1), no gene assigned.
- H2O + 1,2-Diacyl-sn-glycerol (dioctadec-6-9-12-trienoyl, n-C18_3) + UDP-6-sulfoquinovose -> H+ + UDP + Sulfoquinovosyldiacylglycerol (n-C18_3) in the cytosol. sulfoquinovosyltransferase  (n-C18_3), no gene assigned.